AGORA2 Eubacterium cylindroides T2 87: Drug metabolism
Organism: Eubacterium cylindroides T2 87
4 reactions and 3 genes.

reaction | equation | compartment | EC | gene rule | PMID
CAP_NR: Chloramphenicol Microbiota nitroreduction | Chloramphenicol + proton + Nicotinamide adenine dinucleotide phosphate - reduced <-> Water + Nicotinamide adenine dinucleotide phosphate + Nitrosochloramphenicol | cytosol | - | 717960.3.224.peg or 717960.3.714.peg | -
CZP_NR: Clonazepam Microbiota nitroreduction | Clonazepam + 3 proton + 3 Nicotinamide adenine dinucleotide phosphate - reduced <-> 7-Aminoclonazepam + 2 Water + 3 Nicotinamide adenine dinucleotide phosphate | cytosol | - | 717960.3.224.peg or 717960.3.714.peg | -
DFDCYTDD: Cytidine Deaminase (Gemcitabine) | Gemcitabine + Water + proton -> 2,2-Difluorodeoxyuridine + Ammonium | cytosol | - | 717960.3.1124.peg | -
NZP_NR: Nitrazepam Microbiota nitroreduction | 3 proton + 3 Nicotinamide adenine dinucleotide phosphate - reduced + Nitrazepam, Benzalin, Neozepam <-> 7-Amino Nitrozepam + 2 Water + 3 Nicotinamide adenine dinucleotide phosphate | cytosol | - | 717960.3.224.peg or 717960.3.714.peg | -